Cardiolipin Biosynthesis CL(14:0/18:2(9Z,12Z)/20:3(11Z,14Z,17Z)/22:6(4Z,7Z,10Z,13Z,16Z,19Z)) (SMP0201212, PW202905)

Organism: Homo sapiens
Category: Metabolite Pathway / Metabolic

Reactions among these elements:
1. Dihydroxyacetone phosphate + NADH => Glycerol 3-phosphate + NAD; enzyme: Glycerol-3-phosphate dehydrogenase [NAD(+)], cytoplasmic (GPD1)
2. CDP-DG(14:0/18:2(9Z,12Z)) + Glycerol 3-phosphate => PGP(14:0/18:2(9Z,12Z)) + Cytidine monophosphate; enzyme: CDP-diacylglycerol--glycerol-3-phosphate 3-phosphatidyltransferase, mitochondrial
3. Tetradecanoyl-CoA  + Glycerol 3-phosphate => Coenzyme A + LysoPA(14:0/0:0); enzyme: Glycerol-3-phosphate acyltransferase (GPAM), glycerol-3-phosphate acyltransferase
4. LysoPA(14:0/0:0) + Linoleoyl-CoA => Coenzyme A + PA(14:0/18:2(9Z,12Z)); enzyme: 1-Acyl-sn-glycerol-3-phosphate acyltransferase epsilon

Proteins:
Glycerol-3-phosphate dehydrogenase [NAD(+)], cytoplasmic (GPD1, P21695); 1-Acyl-sn-glycerol-3-phosphate acyltransferase epsilon (AGPAT5, Q9NUQ2); Phosphatidate cytidylyltransferase 2 (CDS2, O95674); CDP-diacylglycerol--glycerol-3-phosphate 3-phosphatidyltransferase, mitochondrial (PGS1, Q32NB8); Phosphatidylglycerophosphatase and protein-tyrosine phosphatase 1 (PTPMT1, Q8WUK0); Cardiolipin synthase (CRLS1, Q9UJA2); Glycerol-3-phosphate acyltransferase

Genes in the diagram:
GPAM

Metabolites:
CDP-DG(14:0/18:2(9Z,12Z)); Coenzyme A; Cytidine monophosphate; Cytidine triphosphate; Dihydroxyacetone phosphate; Glycerol 3-phosphate; Hydrogen Ion; Linoleoyl-CoA; LysoPA(14:0/0:0); NAD; NADH; PA(14:0/18:2(9Z,12Z)); PG(16:0/16:0); PGP(14:0/18:2(9Z,12Z)); Phosphate; Pyrophosphate; Tetradecanoyl-CoA ; Water

Description:
Cardiolipin (CL) is an important component of the inner mitochondrial membrane where it constitutes about 20% of the total lipid composition. It is essential for the optimal function of numerous enzymes that are involved in mitochondrial energy metabolism (Wikipedia). Cardiolipin biosynthesis occurs mainly in the mitochondria, but there also exists an alternative synthesis route for CDP-diacylglycerol that takes place in the endoplasmic reticulum. This second route may supplement this pathway. All membrane-localized enzymes are coloured dark green in the image. First, dihydroxyacetone phosphate (or glycerone phosphate) from glycolysis is used by the cytosolic enzyme glycerol-3-phosphate dehydrogenase [NAD(+)] to synthesize sn-glycerol 3-phosphate. Second, the mitochondrial outer membrane enzyme glycerol-3-phosphate acyltransferase esterifies an acyl-group to the sn-1 position of sn-glycerol 3-phosphate to form 1-acyl-sn-glycerol 3-phosphate (lysophosphatidic acid or LPA). Third, the enzyme 1-acyl-sn-glycerol-3-phosphate acyltransferase converts LPA into phosphatidic acid (PA or 1,2-diacyl-sn-glycerol 3-phosphate) by esterifying an acyl-group to the sn-2 position of the glycerol backbone. PA is then transferred to the inner mitochondrial membrane to continue cardiolipin synthesis. Fourth, magnesium-dependent phosphatidate cytidylyltransferase catalyzes the conversion of PA into CDP-diacylglycerol. Fifth, CDP-diacylglycerol--glycerol-3-phosphate 3-phosphatidyltransferase synthesizes phosphatidylglycerophosphate (PGP). Sixth, phosphatidylglycerophosphatase and protein-tyrosine phosphatase dephosphorylates PGP to form phosphatidylglycerol (PG). Last, cardiolipin synthase catalyzes the synthesis of cardiolipin by transferring a phosphatidyl group from a second CDP-diacylglycerol to PG. It requires a divalent metal cation cofactor.

References:
PMID 16678169, PMID 21173190, PMID 22409430, PMID 16460752, PMID 24549054, PMID 7772607, PMID 14702039, PMID 17974005